A KEGG organism pathway
Organism: Streptomyces sp. CdTB01 (Prokaryotes > Bacteria > Actinomycetota > Streptomyces)
Derived from the reference map by orthology, which does not show that the pathway is active here.

Genes:
- AS200_14515: ABC transporter substrate-binding protein [K02424]
- AS200_44745: ABC transporter substrate-binding protein [K02424]
- AS200_12945: RNA polymerase subunit sigma [K03086]
- AS200_30235: RNA polymerase subunit sigma-70 [K03086]
- AS200_14025: RNA polymerase subunit sigma-70 [K02405]

This pathway is Flagellar assembly - Streptomyces sp. CdTB01.
KEGG pathway scx02040
Class: Cellular Processes > Cell motility
